MetaCyc:UMP biosynthesis I in an organism or community that the file does not name
Subsystem of Model Exported from COBRA Toolbox (emilpaulitz/PCM), a genome-scale metabolic model of an organism or community that the file does not name. It holds 5 reactions and 9 genes.

1. CBP synthase, EC 6.3.5.5
   H2O, water + 2 Adenosine 5-triphosphate + Glutamine + Bicarbonate => 2 Adenosine 5-diphosphate + Orthophosphate + Glutamate + 2 H+, proton + Carbamoyl phosphate  (chloroplast)
   Genes: (lcl_JACEGQ020000010.1_prot_KAH8495099.1_191 or lcl_JACEGQ020000010.1_prot_KAH8495100.1_192) and lcl_JACEGQ020000001.1_prot_KAH8521342.1_3310

2. (S)-dihydroorotate amidohydrolase, EC 3.5.2.3
   H2O, water + (S)-Dihydroorotate <=> 2 H+, proton + N-Carbamoyl-L-aspartate  (chloroplast)
   Genes: lcl_JACEGQ020000007.1_prot_KAH8502267.1_87 or lcl_JACEGQ020000007.1_prot_KAH8502268.1_89 or lcl_JACEGQ020000007.1_prot_KAH8502269.1_88

3. orotidine-5'-phosphate:diphosphate phospho-alpha-D-ribosyl-transferase, EC 2.4.2.10
   Diphosphate, Pyrophosphate + Orotidine 5'-phosphate <=> 2 H+, proton + 5-Phosphoribosyl 1-pyrophosphate + Orotate  (chloroplast)
   Genes: Potri.003G198500 or Potri.001G026300
   Note: Evidence and GPR from Uniprot or BRENDA

4. carbamoyl-phosphate:L-aspartate carbamoyltransferase, EC 2.1.3.2
   Aspartate + Carbamoyl phosphate => Orthophosphate + H+, proton + N-Carbamoyl-L-aspartate  (chloroplast)
   Genes: lcl_JACEGQ020000001.1_prot_KAH8519071.1_1038

5. orotidine-5'-phosphate carboxy-lyase (UMP-forming), EC 4.1.1.23
   Orotidine 5'-phosphate => CO2, carbon dioxide + 2 H+, proton + Uridine 5-phosphate  (chloroplast)
   Genes: Potri.003G198500 or Potri.001G026300
   Note: Evidence and GPR from Uniprot or BRENDA